Lactobacillus kunkeei strain LAfl (Tjmoutinho/Lactobacillus): Pentose and glucuronate interconversions
Organism: Apilactobacillus kunkeei
4 reactions and 5 genes.
The model file names no subsystems; reactions are grouped by the subsystem or pathway that their identifiers have in BiGG, VMH, KEGG or MetaCyc, so a group may be only a fragment of its pathway.

reaction | equation | compartment | EC | gene rule | PMID
D-xylose aldose-ketose-isomerase | Xylose ⇌ D-Lyxulose | cytosol | 5.3.1.5 | 148814_._19_._peg_._130 | -
UTP:alpha-D-glucose-1-phosphate uridylyltransferase | UTP + Glucose-1-phosphate ⇌ PPi + UDP-glucose | cytosol | 2.7.7.9 | 148814_._19_._peg_._391 | -
L-Arabitol:NADP+ 1-oxidoreductase | NADP + L-Lyxitol ⇌ NADPH + H+ + L-Arabinose | cytosol | 1.1.1.21 | 148814_._19_._peg_._1201 or 148814_._19_._peg_._180 | -
L-xylulose 1-phosphate glycolaldehyde-lyase (glycerone-phosphate-forming) | L-Xylulose 1-phosphate ⇌ Glycerone-phosphate + Glycolaldehyde | cytosol | 4.1.2.19 | 148814_._19_._peg_._188 | -